Chlorocyclohexane and chlorobenzene degradation - Bacillus anthracis A16R
KEGG pathway banr00361
Organism: Bacillus anthracis A16R (Prokaryotes > Bacteria > Bacilli > Bacillus)
Derived from the reference map by orthology, which does not show that the pathway is active here.
Class: Metabolism > Xenobiotics biodegradation and metabolism

## Reactions
- Chloroacetic acid => Glycolate. Chloroacetic acid + H2O <=> Glycolate + Hydrochloric acid (R05287, EC 3.8.1.2). Catalysed by 2-haloacid dehalogenase: A16R_57380, A16R_34480.
- 4-Chlorocatechol => 5-Chloro-2-hydroxymuconic semialdehyde. 4-Chlorocatechol + Oxygen <=> 5-Chloro-2-hydroxymuconic semialdehyde (R05406, EC 1.13.11.2). Catalysed by catechol 2,3-dioxygenase: A16R_46420, A16R_36400, A16R_46430.
